Path2Models BMID000000141454: Atrazine degradation
Organism: Kitasatospora setae (strain ATCC 33774 / DSM 43861 / JCM 3304 / KCC A-0304 / NBRC 14216 / KM-6054)
4 reactions and 11 genes.
The model assigns no subsystems; reactions are grouped by the KEGG pathway of their KEGG reaction, so a group may be only a fragment of its pathway. Arrows are two-way because the pipeline did not curate directions.

1. Urea amidohydrolase, EC 3.5.1.5
   2 H(+) + urea + H2O <-> CO(2) + 2 NH4(+)  (intracellular)
   Genes: KSE_19610 or KSE_19620 or KSE_63530 or KSE_63550 or KSE_63560 or MetaCyc_GJFD_1949_MONOMER or MetaCyc_GJFD_6355_MONOMER or MetaCyc_GJFD_6357_MONOMER or MetaCyc_GJFD_6358_MONOMER

2. urea-1-carboxylate amidohydrolase, EC 3.5.1.54
   3 H(+) + urea-1-carboxylate + H2O <-> 2 CO(2) + 2 NH4(+)  (intracellular)
   Genes: MetaCyc_GJFD_5076_MONOMER

3. 4-(ethylamino)-2-hydroxy-6-(isopropylamino)-1,3,5-triazine ethylaminohydrolase, EC 3.5.99.3
   H2O + 4-amino-6-chloro-1,3,5-triazin-2-ol <-> 2 H(+) + ammelide + Cl(-)  (intracellular)
   Genes: KSE_63350

4. 4-(Ethylamino)-2-hydroxy-6-(isopropylamino)-1,3,5-triazine ethylaminohydrolase, EC 3.5.99.3
   H(+) + 4-ethylamino-6-isopropylamino-1,3,5-triazin-2-ol + H2O <-> N-isopropylammelide + ethylamine  (intracellular)
   Genes: KSE_63350